One subsystem of KBase model GCF_000800395.1, a genome-scale metabolic model of Deinococcus radiopugnans: 9 reactions and 1 gene.
The model file names no subsystems; reactions are grouped by the subsystem or pathway that their identifiers have in BiGG, VMH, KEGG or MetaCyc, so a group may be only a fragment of its pathway.

reaction | equation | compartment | EC | gene rule | PMID
D-ribulose 5-phosphate formate-lyase (L-3,4-dihydroxybutan-2-one 4-phosphate-forming) | D-Ribulose5-phosphate => Formate + H+ + 3-4-dihydroxy-2-butanone4-phosphate | cytosol | 4.1.99.12 | - | -
5-amino-6-(D-ribitylamino)uracil butanedionetransferase | 4--1-D-Ribitylamino-5-aminouracil + 3-4-dihydroxy-2-butanone4-phosphate => 2 H2O + Phosphate + H+ + 6-7-Dimethyl-8--1-D-ribityllumazine | cytosol | 2.5.1.78 | - | -
6,7-Dimethyl-8-(1-D-ribityl)lumazine:6,7-dimethyl-8-(1-D-ribityl)lumazine 2,3-butanediyltransferase | H+ + 2 6-7-Dimethyl-8--1-D-ribityllumazine => Riboflavin + 4--1-D-Ribitylamino-5-aminouracil | cytosol | 2.5.1.9 | - | -
ATP:riboflavin 5'-phosphotransferase | ATP + Riboflavin <=> ADP + FMN + H+ | cytosol | 2.7.1.26 | QR90_RS09340 | -
ATP:FMN adenylyltransferase | ATP + FMN => PPi + FAD | cytosol | 2.7.7.2 | QR90_RS09340 | -
GTP 7,8-8,9-dihydrolase (diphosphate-forming) | 3 H2O + GTP => PPi + Formate + 3 H+ + 2,5-Diamino-6-(5'-phosphoribosylamino)-4-pyrimidineone | cytosol | 3.5.4.25 | - | -
2,5-Diamino-6-hydroxy-4-(5-phosphoribosylamino)-pyrimidine 2-aminohydrolase | H2O + H+ + 2,5-Diamino-6-(5'-phosphoribosylamino)-4-pyrimidineone => NH3 + 5-Amino-6--5-phosphoribosylaminouracil | cytosol | 3.5.4.26 | - | -
5-amino-6-(5-phosphoribitylamino)uracil:NADP+ 1'-oxidoreductase | NADPH + H+ + 5-Amino-6--5-phosphoribosylaminouracil => NADP + 5-Amino-6--5-phosphoribitylaminouracil | cytosol | 1.1.1.193 | - | -
pyrimidine phosphatase | H2O + 5-Amino-6--5-phosphoribitylaminouracil => Phosphate + 4--1-D-Ribitylamino-5-aminouracil | cytosol | 3.1.3.-, 3.1.3.104 | - | -

Subsystem: Riboflavin metabolism